Reactions with no subsystem in Saccharomyces cerevisiae S288C (part 97 of 128)
Subsystem of modelSCE_Inulinase (edkerk/pcSecYeastSpecies), a genome-scale metabolic model of Saccharomyces cerevisiae S288C. It holds 21267 reactions and 874 genes.

- 2286 H2O + 1143 ATP + 1143 GTP + 37 Ala-tRNA(Ala) + 21 Arg-tRNA(Arg) + 22 Asn-tRNA(Asn) + 18 Asp-tRNA(Asp) + 18 Cys-tRNA(Cys) + 17 Gln-tRNA(Gln) + 22 Glu-tRNA(Glu) + 54 Gly-tRNA(Gly) + 6 His-tRNA(His) + 42 Ile-tRNA(Ile) + 35 Leu-tRNA(Leu) + 20 Lys-tRNA(Lys) + 25 Met-tRNA(Met) + 42 Phe-tRNA(Phe) + 24 Pro-tRNA(Pro) + 48 Ser-tRNA(Ser) + 29 Thr-tRNA(Thr) + 12 Trp-tRNA(Trp) + 29 Tyr-tRNA(Tyr) + 50 Val-tRNA(Val) → 2286 H+ + 2286 phosphate + 1143 ADP + 1143 GDP + 37 tRNA(Ala) + 21 tRNA(Arg) + 22 tRNA(Asn) + 18 tRNA(Asp) + 18 tRNA(Cys) + 17 tRNA(Gln) + 22 tRNA(Glu) + 54 tRNA(Gly) + 6 tRNA(His) + 42 tRNA(Ile) + 35 tRNA(Leu) + 20 tRNA(Lys) + 25 tRNA(Met) + 42 tRNA(Phe) + 24 tRNA(Pro) + 48 tRNA(Ser) + 29 tRNA(Thr) + 12 tRNA(Trp) + 29 tRNA(Tyr) + 50 tRNA(Val) + YHR094C_peptide in the cytoplasm. r_YHR094C_peptide_translation, no gene assigned.
- 2374 H2O + 1187 ATP + 1187 GTP + 32 Ala-tRNA(Ala) + 26 Arg-tRNA(Arg) + 24 Asn-tRNA(Asn) + 18 Asp-tRNA(Asp) + 15 Cys-tRNA(Cys) + 18 Gln-tRNA(Gln) + 31 Glu-tRNA(Glu) + 53 Gly-tRNA(Gly) + 2 His-tRNA(His) + 39 Ile-tRNA(Ile) + 45 Leu-tRNA(Leu) + 25 Lys-tRNA(Lys) + 22 Met-tRNA(Met) + 41 Phe-tRNA(Phe) + 23 Pro-tRNA(Pro) + 49 Ser-tRNA(Ser) + 41 Thr-tRNA(Thr) + 12 Trp-tRNA(Trp) + 30 Tyr-tRNA(Tyr) + 47 Val-tRNA(Val) → 2374 H+ + 2374 phosphate + 1187 ADP + 1187 GDP + 32 tRNA(Ala) + 26 tRNA(Arg) + 24 tRNA(Asn) + 18 tRNA(Asp) + 15 tRNA(Cys) + 18 tRNA(Gln) + 31 tRNA(Glu) + 53 tRNA(Gly) + 2 tRNA(His) + 39 tRNA(Ile) + 45 tRNA(Leu) + 25 tRNA(Lys) + 22 tRNA(Met) + 41 tRNA(Phe) + 23 tRNA(Pro) + 49 tRNA(Ser) + 41 tRNA(Thr) + 12 tRNA(Trp) + 30 tRNA(Tyr) + 47 tRNA(Val) + YHR096C_peptide in the cytoplasm. r_YHR096C_peptide_translation, no gene assigned.
- 746 H2O + 373 ATP + 373 GTP + 8 Ala-tRNA(Ala) + 6 Arg-tRNA(Arg) + 14 Asn-tRNA(Asn) + 14 Asp-tRNA(Asp) + 3 Cys-tRNA(Cys) + 2 Gln-tRNA(Gln) + 5 Glu-tRNA(Glu) + 9 Gly-tRNA(Gly) + 5 His-tRNA(His) + 12 Ile-tRNA(Ile) + 22 Leu-tRNA(Leu) + 17 Lys-tRNA(Lys) + 4 Met-tRNA(Met) + 7 Phe-tRNA(Phe) + 11 Pro-tRNA(Pro) + 14 Ser-tRNA(Ser) + 10 Thr-tRNA(Thr) + 3 Trp-tRNA(Trp) + 8 Tyr-tRNA(Tyr) + 12 Val-tRNA(Val) → 746 H+ + 746 phosphate + 373 ADP + 373 GDP + 8 tRNA(Ala) + 6 tRNA(Arg) + 14 tRNA(Asn) + 14 tRNA(Asp) + 3 tRNA(Cys) + 2 tRNA(Gln) + 5 tRNA(Glu) + 9 tRNA(Gly) + 5 tRNA(His) + 12 tRNA(Ile) + 22 tRNA(Leu) + 17 tRNA(Lys) + 4 tRNA(Met) + 7 tRNA(Phe) + 11 tRNA(Pro) + 14 tRNA(Ser) + 10 tRNA(Thr) + 3 tRNA(Trp) + 8 tRNA(Tyr) + 12 tRNA(Val) + YHR100C_peptide in the cytoplasm. r_YHR100C_peptide_translation, no gene assigned.
- 1314 H2O + 657 ATP + 657 GTP + 17 Ala-tRNA(Ala) + 10 Arg-tRNA(Arg) + 13 Asn-tRNA(Asn) + 19 Asp-tRNA(Asp) + 6 Cys-tRNA(Cys) + 12 Gln-tRNA(Gln) + 22 Glu-tRNA(Glu) + 22 Gly-tRNA(Gly) + 11 His-tRNA(His) + 24 Ile-tRNA(Ile) + 36 Leu-tRNA(Leu) + 29 Lys-tRNA(Lys) + 5 Met-tRNA(Met) + 16 Phe-tRNA(Phe) + 15 Pro-tRNA(Pro) + 18 Ser-tRNA(Ser) + 16 Thr-tRNA(Thr) + 5 Trp-tRNA(Trp) + 12 Tyr-tRNA(Tyr) + 20 Val-tRNA(Val) → 1314 H+ + 1314 phosphate + 657 ADP + 657 GDP + 17 tRNA(Ala) + 10 tRNA(Arg) + 13 tRNA(Asn) + 19 tRNA(Asp) + 6 tRNA(Cys) + 12 tRNA(Gln) + 22 tRNA(Glu) + 22 tRNA(Gly) + 11 tRNA(His) + 24 tRNA(Ile) + 36 tRNA(Leu) + 29 tRNA(Lys) + 5 tRNA(Met) + 16 tRNA(Phe) + 15 tRNA(Pro) + 18 tRNA(Ser) + 16 tRNA(Thr) + 5 tRNA(Trp) + 12 tRNA(Tyr) + 20 tRNA(Val) + YHR104W_peptide in the cytoplasm. r_YHR104W_peptide_translation, no gene assigned.
- 1374 H2O + 687 ATP + 687 GTP + 35 Ala-tRNA(Ala) + 16 Arg-tRNA(Arg) + 14 Asn-tRNA(Asn) + 14 Asp-tRNA(Asp) + 4 Cys-tRNA(Cys) + 9 Gln-tRNA(Gln) + 24 Glu-tRNA(Glu) + 28 Gly-tRNA(Gly) + 7 His-tRNA(His) + 26 Ile-tRNA(Ile) + 23 Leu-tRNA(Leu) + 20 Lys-tRNA(Lys) + 11 Met-tRNA(Met) + 14 Phe-tRNA(Phe) + 14 Pro-tRNA(Pro) + 26 Ser-tRNA(Ser) + 24 Thr-tRNA(Thr) + 2 Trp-tRNA(Trp) + 9 Tyr-tRNA(Tyr) + 23 Val-tRNA(Val) → 1374 H+ + 1374 phosphate + 687 ADP + 687 GDP + 35 tRNA(Ala) + 16 tRNA(Arg) + 14 tRNA(Asn) + 14 tRNA(Asp) + 4 tRNA(Cys) + 9 tRNA(Gln) + 24 tRNA(Glu) + 28 tRNA(Gly) + 7 tRNA(His) + 26 tRNA(Ile) + 23 tRNA(Leu) + 20 tRNA(Lys) + 11 tRNA(Met) + 14 tRNA(Phe) + 14 tRNA(Pro) + 26 tRNA(Ser) + 24 tRNA(Thr) + 2 tRNA(Trp) + 9 tRNA(Tyr) + 23 tRNA(Val) + YHR106W_peptide in the cytoplasm. r_YHR106W_peptide_translation, no gene assigned.
- 2346 H2O + 1173 ATP + 1173 GTP + 25 Ala-tRNA(Ala) + 28 Arg-tRNA(Arg) + 30 Asn-tRNA(Asn) + 44 Asp-tRNA(Asp) + 8 Cys-tRNA(Cys) + 18 Gln-tRNA(Gln) + 48 Glu-tRNA(Glu) + 12 Gly-tRNA(Gly) + 13 His-tRNA(His) + 46 Ile-tRNA(Ile) + 59 Leu-tRNA(Leu) + 33 Lys-tRNA(Lys) + 12 Met-tRNA(Met) + 44 Phe-tRNA(Phe) + 29 Pro-tRNA(Pro) + 48 Ser-tRNA(Ser) + 38 Thr-tRNA(Thr) + 5 Trp-tRNA(Trp) + 23 Tyr-tRNA(Tyr) + 23 Val-tRNA(Val) → 2346 H+ + 2346 phosphate + 1173 ADP + 1173 GDP + 25 tRNA(Ala) + 28 tRNA(Arg) + 30 tRNA(Asn) + 44 tRNA(Asp) + 8 tRNA(Cys) + 18 tRNA(Gln) + 48 tRNA(Glu) + 12 tRNA(Gly) + 13 tRNA(His) + 46 tRNA(Ile) + 59 tRNA(Leu) + 33 tRNA(Lys) + 12 tRNA(Met) + 44 tRNA(Phe) + 29 tRNA(Pro) + 48 tRNA(Ser) + 38 tRNA(Thr) + 5 tRNA(Trp) + 23 tRNA(Tyr) + 23 tRNA(Val) + YHR109W_peptide in the cytoplasm. r_YHR109W_peptide_translation, no gene assigned.
- 610 H2O + 305 ATP + 305 GTP + 6 Ala-tRNA(Ala) + 10 Arg-tRNA(Arg) + 12 Asn-tRNA(Asn) + 12 Asp-tRNA(Asp) + 4 Cys-tRNA(Cys) + 9 Gln-tRNA(Gln) + 8 Glu-tRNA(Glu) + 3 Gly-tRNA(Gly) + Ile-tRNA(Ile) + 5 Leu-tRNA(Leu) + 11 Lys-tRNA(Lys) + 4 Met-tRNA(Met) + 4 Phe-tRNA(Phe) + 12 Pro-tRNA(Pro) + 23 Ser-tRNA(Ser) + 13 Thr-tRNA(Thr) + 2 Trp-tRNA(Trp) + 9 Tyr-tRNA(Tyr) + 4 Val-tRNA(Val) → 610 H+ + 610 phosphate + 305 ADP + 305 GDP + 6 tRNA(Ala) + 10 tRNA(Arg) + 12 tRNA(Asn) + 12 tRNA(Asp) + 4 tRNA(Cys) + 9 tRNA(Gln) + 8 tRNA(Glu) + 3 tRNA(Gly) + tRNA(Ile) + 5 tRNA(Leu) + 11 tRNA(Lys) + 4 tRNA(Met) + 4 tRNA(Phe) + 12 tRNA(Pro) + 23 tRNA(Ser) + 13 tRNA(Thr) + 2 tRNA(Trp) + 9 tRNA(Tyr) + 4 tRNA(Val) + YHR116W_peptide in the cytoplasm. r_YHR116W_peptide_translation, no gene assigned.
- 4326 H2O + 2163 ATP + 2163 GTP + 63 Ala-tRNA(Ala) + 70 Arg-tRNA(Arg) + 68 Asn-tRNA(Asn) + 57 Asp-tRNA(Asp) + 13 Cys-tRNA(Cys) + 41 Gln-tRNA(Gln) + 90 Glu-tRNA(Glu) + 45 Gly-tRNA(Gly) + 34 His-tRNA(His) + 67 Ile-tRNA(Ile) + 83 Leu-tRNA(Leu) + 100 Lys-tRNA(Lys) + 15 Met-tRNA(Met) + 38 Phe-tRNA(Phe) + 52 Pro-tRNA(Pro) + 107 Ser-tRNA(Ser) + 47 Thr-tRNA(Thr) + 4 Trp-tRNA(Trp) + 47 Tyr-tRNA(Tyr) + 40 Val-tRNA(Val) → 4326 H+ + 4326 phosphate + 2163 ADP + 2163 GDP + 63 tRNA(Ala) + 70 tRNA(Arg) + 68 tRNA(Asn) + 57 tRNA(Asp) + 13 tRNA(Cys) + 41 tRNA(Gln) + 90 tRNA(Glu) + 45 tRNA(Gly) + 34 tRNA(His) + 67 tRNA(Ile) + 83 tRNA(Leu) + 100 tRNA(Lys) + 15 tRNA(Met) + 38 tRNA(Phe) + 52 tRNA(Pro) + 107 tRNA(Ser) + 47 tRNA(Thr) + 4 tRNA(Trp) + 47 tRNA(Tyr) + 40 tRNA(Val) + YHR119W_peptide in the cytoplasm. r_YHR119W_peptide_translation, no gene assigned.
- 1570 H2O + 785 ATP + 785 GTP + 19 Ala-tRNA(Ala) + 9 Arg-tRNA(Arg) + 17 Asn-tRNA(Asn) + 16 Asp-tRNA(Asp) + 6 Cys-tRNA(Cys) + 11 Gln-tRNA(Gln) + 12 Glu-tRNA(Glu) + 23 Gly-tRNA(Gly) + 10 His-tRNA(His) + 36 Ile-tRNA(Ile) + 44 Leu-tRNA(Leu) + 14 Lys-tRNA(Lys) + 12 Met-tRNA(Met) + 33 Phe-tRNA(Phe) + 13 Pro-tRNA(Pro) + 35 Ser-tRNA(Ser) + 26 Thr-tRNA(Thr) + 8 Trp-tRNA(Trp) + 22 Tyr-tRNA(Tyr) + 26 Val-tRNA(Val) → 1570 H+ + 1570 phosphate + 785 ADP + 785 GDP + 19 tRNA(Ala) + 9 tRNA(Arg) + 17 tRNA(Asn) + 16 tRNA(Asp) + 6 tRNA(Cys) + 11 tRNA(Gln) + 12 tRNA(Glu) + 23 tRNA(Gly) + 10 tRNA(His) + 36 tRNA(Ile) + 44 tRNA(Leu) + 14 tRNA(Lys) + 12 tRNA(Met) + 33 tRNA(Phe) + 13 tRNA(Pro) + 35 tRNA(Ser) + 26 tRNA(Thr) + 8 tRNA(Trp) + 22 tRNA(Tyr) + 26 tRNA(Val) + YHR123W_peptide in the cytoplasm. r_YHR123W_peptide_translation, no gene assigned.
- 870 H2O + 435 ATP + 435 GTP + 8 Ala-tRNA(Ala) + 15 Arg-tRNA(Arg) + 9 Asn-tRNA(Asn) + 11 Asp-tRNA(Asp) + 5 Cys-tRNA(Cys) + 6 Gln-tRNA(Gln) + 19 Glu-tRNA(Glu) + 17 Gly-tRNA(Gly) + 2 His-tRNA(His) + 18 Ile-tRNA(Ile) + 24 Leu-tRNA(Leu) + 12 Lys-tRNA(Lys) + 6 Met-tRNA(Met) + 10 Phe-tRNA(Phe) + 10 Pro-tRNA(Pro) + 10 Ser-tRNA(Ser) + 10 Thr-tRNA(Thr) + 10 Tyr-tRNA(Tyr) + 15 Val-tRNA(Val) → 870 H+ + 870 phosphate + 435 ADP + 435 GDP + 8 tRNA(Ala) + 15 tRNA(Arg) + 9 tRNA(Asn) + 11 tRNA(Asp) + 5 tRNA(Cys) + 6 tRNA(Gln) + 19 tRNA(Glu) + 17 tRNA(Gly) + 2 tRNA(His) + 18 tRNA(Ile) + 24 tRNA(Leu) + 12 tRNA(Lys) + 6 tRNA(Met) + 10 tRNA(Phe) + 10 tRNA(Pro) + 10 tRNA(Ser) + 10 tRNA(Thr) + 10 tRNA(Tyr) + 15 tRNA(Val) + YHR128W_peptide in the cytoplasm. r_YHR128W_peptide_translation, no gene assigned.
- 2058 H2O + 1029 ATP + 1029 GTP + 30 Ala-tRNA(Ala) + 22 Arg-tRNA(Arg) + 27 Asn-tRNA(Asn) + 36 Asp-tRNA(Asp) + 2 Cys-tRNA(Cys) + 18 Gln-tRNA(Gln) + 29 Glu-tRNA(Glu) + 23 Gly-tRNA(Gly) + 6 His-tRNA(His) + 34 Ile-tRNA(Ile) + 47 Leu-tRNA(Leu) + 33 Lys-tRNA(Lys) + 18 Met-tRNA(Met) + 32 Phe-tRNA(Phe) + 29 Pro-tRNA(Pro) + 46 Ser-tRNA(Ser) + 31 Thr-tRNA(Thr) + 8 Trp-tRNA(Trp) + 20 Tyr-tRNA(Tyr) + 23 Val-tRNA(Val) → 2058 H+ + 2058 phosphate + 1029 ADP + 1029 GDP + 30 tRNA(Ala) + 22 tRNA(Arg) + 27 tRNA(Asn) + 36 tRNA(Asp) + 2 tRNA(Cys) + 18 tRNA(Gln) + 29 tRNA(Glu) + 23 tRNA(Gly) + 6 tRNA(His) + 34 tRNA(Ile) + 47 tRNA(Leu) + 33 tRNA(Lys) + 18 tRNA(Met) + 32 tRNA(Phe) + 29 tRNA(Pro) + 46 tRNA(Ser) + 31 tRNA(Thr) + 8 tRNA(Trp) + 20 tRNA(Tyr) + 23 tRNA(Val) + YHR137W_peptide in the cytoplasm. r_YHR137W_peptide_translation, no gene assigned.
- 1254 H2O + 627 ATP + 627 GTP + 15 Ala-tRNA(Ala) + 23 Arg-tRNA(Arg) + 17 Asn-tRNA(Asn) + 16 Asp-tRNA(Asp) + 14 Cys-tRNA(Cys) + 12 Gln-tRNA(Gln) + 22 Glu-tRNA(Glu) + 15 Gly-tRNA(Gly) + 9 His-tRNA(His) + 20 Ile-tRNA(Ile) + 32 Leu-tRNA(Leu) + 18 Lys-tRNA(Lys) + 9 Met-tRNA(Met) + 13 Phe-tRNA(Phe) + 10 Pro-tRNA(Pro) + 19 Ser-tRNA(Ser) + 20 Thr-tRNA(Thr) + Trp-tRNA(Trp) + 8 Tyr-tRNA(Tyr) + 20 Val-tRNA(Val) → 1254 H+ + 1254 phosphate + 627 ADP + 627 GDP + 15 tRNA(Ala) + 23 tRNA(Arg) + 17 tRNA(Asn) + 16 tRNA(Asp) + 14 tRNA(Cys) + 12 tRNA(Gln) + 22 tRNA(Glu) + 15 tRNA(Gly) + 9 tRNA(His) + 20 tRNA(Ile) + 32 tRNA(Leu) + 18 tRNA(Lys) + 9 tRNA(Met) + 13 tRNA(Phe) + 10 tRNA(Pro) + 19 tRNA(Ser) + 20 tRNA(Thr) + tRNA(Trp) + 8 tRNA(Tyr) + 20 tRNA(Val) + YHR144C_peptide in the cytoplasm. r_YHR144C_peptide_translation, no gene assigned.
- 522 H2O + 261 ATP + 261 GTP + 9 Ala-tRNA(Ala) + 10 Arg-tRNA(Arg) + 5 Asn-tRNA(Asn) + 3 Asp-tRNA(Asp) + 2 Cys-tRNA(Cys) + 4 Gln-tRNA(Gln) + 4 Glu-tRNA(Glu) + 9 Gly-tRNA(Gly) + His-tRNA(His) + 9 Ile-tRNA(Ile) + 13 Leu-tRNA(Leu) + 7 Lys-tRNA(Lys) + 3 Met-tRNA(Met) + 8 Phe-tRNA(Phe) + 4 Pro-tRNA(Pro) + 16 Ser-tRNA(Ser) + 9 Thr-tRNA(Thr) + 5 Trp-tRNA(Trp) + 3 Tyr-tRNA(Tyr) + 6 Val-tRNA(Val) → 522 H+ + 522 phosphate + 261 ADP + 261 GDP + 9 tRNA(Ala) + 10 tRNA(Arg) + 5 tRNA(Asn) + 3 tRNA(Asp) + 2 tRNA(Cys) + 4 tRNA(Gln) + 4 tRNA(Glu) + 9 tRNA(Gly) + tRNA(His) + 9 tRNA(Ile) + 13 tRNA(Leu) + 7 tRNA(Lys) + 3 tRNA(Met) + 8 tRNA(Phe) + 4 tRNA(Pro) + 16 tRNA(Ser) + 9 tRNA(Thr) + 5 tRNA(Trp) + 3 tRNA(Tyr) + 6 tRNA(Val) + YHR162W_peptide in the cytoplasm. r_YHR162W_peptide_translation, no gene assigned.
- 1002 H2O + 501 ATP + 501 GTP + 16 Ala-tRNA(Ala) + 8 Arg-tRNA(Arg) + 9 Asn-tRNA(Asn) + 17 Asp-tRNA(Asp) + 4 Cys-tRNA(Cys) + 10 Gln-tRNA(Gln) + 17 Glu-tRNA(Glu) + 13 Gly-tRNA(Gly) + 5 His-tRNA(His) + 10 Ile-tRNA(Ile) + 25 Leu-tRNA(Leu) + 19 Lys-tRNA(Lys) + 4 Met-tRNA(Met) + 13 Phe-tRNA(Phe) + 12 Pro-tRNA(Pro) + 24 Ser-tRNA(Ser) + 14 Thr-tRNA(Thr) + 4 Trp-tRNA(Trp) + 6 Tyr-tRNA(Tyr) + 20 Val-tRNA(Val) → 1002 H+ + 1002 phosphate + 501 ADP + 501 GDP + 16 tRNA(Ala) + 8 tRNA(Arg) + 9 tRNA(Asn) + 17 tRNA(Asp) + 4 tRNA(Cys) + 10 tRNA(Gln) + 17 tRNA(Glu) + 13 tRNA(Gly) + 5 tRNA(His) + 10 tRNA(Ile) + 25 tRNA(Leu) + 19 tRNA(Lys) + 4 tRNA(Met) + 13 tRNA(Phe) + 12 tRNA(Pro) + 24 tRNA(Ser) + 14 tRNA(Thr) + 4 tRNA(Trp) + 6 tRNA(Tyr) + 20 tRNA(Val) + YHR163W_peptide in the cytoplasm. r_YHR163W_peptide_translation, no gene assigned.
- 1754 H2O + 877 ATP + 877 GTP + 58 Ala-tRNA(Ala) + 14 Arg-tRNA(Arg) + 21 Asn-tRNA(Asn) + 30 Asp-tRNA(Asp) + Cys-tRNA(Cys) + 9 Gln-tRNA(Gln) + 28 Glu-tRNA(Glu) + 35 Gly-tRNA(Gly) + 10 His-tRNA(His) + 20 Ile-tRNA(Ile) + 38 Leu-tRNA(Leu) + 35 Lys-tRNA(Lys) + 11 Met-tRNA(Met) + 15 Phe-tRNA(Phe) + 13 Pro-tRNA(Pro) + 30 Ser-tRNA(Ser) + 20 Thr-tRNA(Thr) + 5 Trp-tRNA(Trp) + 10 Tyr-tRNA(Tyr) + 35 Val-tRNA(Val) → 1754 H+ + 1754 phosphate + 877 ADP + 877 GDP + 58 tRNA(Ala) + 14 tRNA(Arg) + 21 tRNA(Asn) + 30 tRNA(Asp) + tRNA(Cys) + 9 tRNA(Gln) + 28 tRNA(Glu) + 35 tRNA(Gly) + 10 tRNA(His) + 20 tRNA(Ile) + 38 tRNA(Leu) + 35 tRNA(Lys) + 11 tRNA(Met) + 15 tRNA(Phe) + 13 tRNA(Pro) + 30 tRNA(Ser) + 20 tRNA(Thr) + 5 tRNA(Trp) + 10 tRNA(Tyr) + 35 tRNA(Val) + YHR174W_peptide in the cytoplasm. r_YHR174W_peptide_translation, no gene assigned.
- 1962 H2O + 981 ATP + 981 GTP + 47 Ala-tRNA(Ala) + 21 Arg-tRNA(Arg) + 21 Asn-tRNA(Asn) + 31 Asp-tRNA(Asp) + 7 Cys-tRNA(Cys) + 14 Gln-tRNA(Gln) + 27 Glu-tRNA(Glu) + 47 Gly-tRNA(Gly) + 9 His-tRNA(His) + 36 Ile-tRNA(Ile) + 42 Leu-tRNA(Leu) + 33 Lys-tRNA(Lys) + 12 Met-tRNA(Met) + 22 Phe-tRNA(Phe) + 21 Pro-tRNA(Pro) + 30 Ser-tRNA(Ser) + 19 Thr-tRNA(Thr) + 8 Trp-tRNA(Trp) + 15 Tyr-tRNA(Tyr) + 28 Val-tRNA(Val) → 1962 H+ + 1962 phosphate + 981 ADP + 981 GDP + 47 tRNA(Ala) + 21 tRNA(Arg) + 21 tRNA(Asn) + 31 tRNA(Asp) + 7 tRNA(Cys) + 14 tRNA(Gln) + 27 tRNA(Glu) + 47 tRNA(Gly) + 9 tRNA(His) + 36 tRNA(Ile) + 42 tRNA(Leu) + 33 tRNA(Lys) + 12 tRNA(Met) + 22 tRNA(Phe) + 21 tRNA(Pro) + 30 tRNA(Ser) + 19 tRNA(Thr) + 8 tRNA(Trp) + 15 tRNA(Tyr) + 28 tRNA(Val) + YHR183W_peptide in the cytoplasm. r_YHR183W_peptide_translation, no gene assigned.
- 1782 H2O + 891 ATP + 891 GTP + 21 Ala-tRNA(Ala) + 18 Arg-tRNA(Arg) + 22 Asn-tRNA(Asn) + 27 Asp-tRNA(Asp) + 8 Cys-tRNA(Cys) + 18 Gln-tRNA(Gln) + 33 Glu-tRNA(Glu) + 16 Gly-tRNA(Gly) + 14 His-tRNA(His) + 32 Ile-tRNA(Ile) + 64 Leu-tRNA(Leu) + 29 Lys-tRNA(Lys) + 12 Met-tRNA(Met) + 22 Phe-tRNA(Phe) + 16 Pro-tRNA(Pro) + 21 Ser-tRNA(Ser) + 20 Thr-tRNA(Thr) + 3 Trp-tRNA(Trp) + 23 Tyr-tRNA(Tyr) + 26 Val-tRNA(Val) → 1782 H+ + 1782 phosphate + 891 ADP + 891 GDP + 21 tRNA(Ala) + 18 tRNA(Arg) + 22 tRNA(Asn) + 27 tRNA(Asp) + 8 tRNA(Cys) + 18 tRNA(Gln) + 33 tRNA(Glu) + 16 tRNA(Gly) + 14 tRNA(His) + 32 tRNA(Ile) + 64 tRNA(Leu) + 29 tRNA(Lys) + 12 tRNA(Met) + 22 tRNA(Phe) + 16 tRNA(Pro) + 21 tRNA(Ser) + 20 tRNA(Thr) + 3 tRNA(Trp) + 23 tRNA(Tyr) + 26 tRNA(Val) + YHR190W_peptide in the cytoplasm. r_YHR190W_peptide_translation, no gene assigned.
- 1594 H2O + 797 ATP + 797 GTP + 18 Ala-tRNA(Ala) + 19 Arg-tRNA(Arg) + 22 Asn-tRNA(Asn) + 26 Asp-tRNA(Asp) + 5 Cys-tRNA(Cys) + 15 Gln-tRNA(Gln) + 34 Glu-tRNA(Glu) + 24 Gly-tRNA(Gly) + 7 His-tRNA(His) + 27 Ile-tRNA(Ile) + 43 Leu-tRNA(Leu) + 32 Lys-tRNA(Lys) + 9 Met-tRNA(Met) + 15 Phe-tRNA(Phe) + 9 Pro-tRNA(Pro) + 35 Ser-tRNA(Ser) + 9 Thr-tRNA(Thr) + 3 Trp-tRNA(Trp) + 14 Tyr-tRNA(Tyr) + 32 Val-tRNA(Val) → 1594 H+ + 1594 phosphate + 797 ADP + 797 GDP + 18 tRNA(Ala) + 19 tRNA(Arg) + 22 tRNA(Asn) + 26 tRNA(Asp) + 5 tRNA(Cys) + 15 tRNA(Gln) + 34 tRNA(Glu) + 24 tRNA(Gly) + 7 tRNA(His) + 27 tRNA(Ile) + 43 tRNA(Leu) + 32 tRNA(Lys) + 9 tRNA(Met) + 15 tRNA(Phe) + 9 tRNA(Pro) + 35 tRNA(Ser) + 9 tRNA(Thr) + 3 tRNA(Trp) + 14 tRNA(Tyr) + 32 tRNA(Val) + YHR201C_peptide in the cytoplasm. r_YHR201C_peptide_translation, no gene assigned.
- 1578 H2O + 789 ATP + 789 GTP + 30 Ala-tRNA(Ala) + 17 Arg-tRNA(Arg) + 19 Asn-tRNA(Asn) + 15 Asp-tRNA(Asp) + 4 Cys-tRNA(Cys) + 15 Gln-tRNA(Gln) + 23 Glu-tRNA(Glu) + 34 Gly-tRNA(Gly) + 6 His-tRNA(His) + 21 Ile-tRNA(Ile) + 40 Leu-tRNA(Leu) + 28 Lys-tRNA(Lys) + 8 Met-tRNA(Met) + 14 Phe-tRNA(Phe) + 26 Pro-tRNA(Pro) + 17 Ser-tRNA(Ser) + 32 Thr-tRNA(Thr) + 8 Trp-tRNA(Trp) + 15 Tyr-tRNA(Tyr) + 22 Val-tRNA(Val) → 1578 H+ + 1578 phosphate + 789 ADP + 789 GDP + 30 tRNA(Ala) + 17 tRNA(Arg) + 19 tRNA(Asn) + 15 tRNA(Asp) + 4 tRNA(Cys) + 15 tRNA(Gln) + 23 tRNA(Glu) + 34 tRNA(Gly) + 6 tRNA(His) + 21 tRNA(Ile) + 40 tRNA(Leu) + 28 tRNA(Lys) + 8 tRNA(Met) + 14 tRNA(Phe) + 26 tRNA(Pro) + 17 tRNA(Ser) + 32 tRNA(Thr) + 8 tRNA(Trp) + 15 tRNA(Tyr) + 22 tRNA(Val) + YHR208W_peptide in the cytoplasm. r_YHR208W_peptide_translation, no gene assigned.
- 1874 H2O + 937 ATP + 937 GTP + 29 Ala-tRNA(Ala) + 15 Arg-tRNA(Arg) + 33 Asn-tRNA(Asn) + 33 Asp-tRNA(Asp) + 9 Cys-tRNA(Cys) + 16 Gln-tRNA(Gln) + 24 Glu-tRNA(Glu) + 30 Gly-tRNA(Gly) + 9 His-tRNA(His) + 23 Ile-tRNA(Ile) + 35 Leu-tRNA(Leu) + 25 Lys-tRNA(Lys) + 9 Met-tRNA(Met) + 26 Phe-tRNA(Phe) + 13 Pro-tRNA(Pro) + 39 Ser-tRNA(Ser) + 37 Thr-tRNA(Thr) + 7 Trp-tRNA(Trp) + 28 Tyr-tRNA(Tyr) + 28 Val-tRNA(Val) → 1874 H+ + 1874 phosphate + 937 ADP + 937 GDP + 29 tRNA(Ala) + 15 tRNA(Arg) + 33 tRNA(Asn) + 33 tRNA(Asp) + 9 tRNA(Cys) + 16 tRNA(Gln) + 24 tRNA(Glu) + 30 tRNA(Gly) + 9 tRNA(His) + 23 tRNA(Ile) + 35 tRNA(Leu) + 25 tRNA(Lys) + 9 tRNA(Met) + 26 tRNA(Phe) + 13 tRNA(Pro) + 39 tRNA(Ser) + 37 tRNA(Thr) + 7 tRNA(Trp) + 28 tRNA(Tyr) + 28 tRNA(Val) + YHR215W_peptide in the cytoplasm. r_YHR215W_peptide_translation, no gene assigned.
- 2098 H2O + 1049 ATP + 1049 GTP + 36 Ala-tRNA(Ala) + 23 Arg-tRNA(Arg) + 29 Asn-tRNA(Asn) + 26 Asp-tRNA(Asp) + 8 Cys-tRNA(Cys) + 21 Gln-tRNA(Gln) + 25 Glu-tRNA(Glu) + 53 Gly-tRNA(Gly) + 7 His-tRNA(His) + 29 Ile-tRNA(Ile) + 50 Leu-tRNA(Leu) + 34 Lys-tRNA(Lys) + 21 Met-tRNA(Met) + 18 Phe-tRNA(Phe) + 16 Pro-tRNA(Pro) + 39 Ser-tRNA(Ser) + 35 Thr-tRNA(Thr) + Trp-tRNA(Trp) + 13 Tyr-tRNA(Tyr) + 40 Val-tRNA(Val) → 2098 H+ + 2098 phosphate + 1049 ADP + 1049 GDP + 36 tRNA(Ala) + 23 tRNA(Arg) + 29 tRNA(Asn) + 26 tRNA(Asp) + 8 tRNA(Cys) + 21 tRNA(Gln) + 25 tRNA(Glu) + 53 tRNA(Gly) + 7 tRNA(His) + 29 tRNA(Ile) + 50 tRNA(Leu) + 34 tRNA(Lys) + 21 tRNA(Met) + 18 tRNA(Phe) + 16 tRNA(Pro) + 39 tRNA(Ser) + 35 tRNA(Thr) + tRNA(Trp) + 13 tRNA(Tyr) + 40 tRNA(Val) + YHR216W_peptide in the cytoplasm. r_YHR216W_peptide_translation, no gene assigned.
- 3790 H2O + 1895 ATP + 1895 GTP + 38 Ala-tRNA(Ala) + 44 Arg-tRNA(Arg) + 39 Asn-tRNA(Asn) + 62 Asp-tRNA(Asp) + 10 Cys-tRNA(Cys) + 28 Gln-tRNA(Gln) + 67 Glu-tRNA(Glu) + 51 Gly-tRNA(Gly) + 18 His-tRNA(His) + 75 Ile-tRNA(Ile) + 84 Leu-tRNA(Leu) + 78 Lys-tRNA(Lys) + 14 Met-tRNA(Met) + 48 Phe-tRNA(Phe) + 38 Pro-tRNA(Pro) + 86 Ser-tRNA(Ser) + 49 Thr-tRNA(Thr) + 13 Trp-tRNA(Trp) + 45 Tyr-tRNA(Tyr) + 60 Val-tRNA(Val) → 3790 H+ + 3790 phosphate + 1895 ADP + 1895 GDP + 38 tRNA(Ala) + 44 tRNA(Arg) + 39 tRNA(Asn) + 62 tRNA(Asp) + 10 tRNA(Cys) + 28 tRNA(Gln) + 67 tRNA(Glu) + 51 tRNA(Gly) + 18 tRNA(His) + 75 tRNA(Ile) + 84 tRNA(Leu) + 78 tRNA(Lys) + 14 tRNA(Met) + 48 tRNA(Phe) + 38 tRNA(Pro) + 86 tRNA(Ser) + 49 tRNA(Thr) + 13 tRNA(Trp) + 45 tRNA(Tyr) + 60 tRNA(Val) + YIL002C_peptide in the cytoplasm. r_YIL002C_peptide_translation, no gene assigned.
- 1498 H2O + 749 ATP + 749 GTP + 25 Ala-tRNA(Ala) + 18 Arg-tRNA(Arg) + 13 Asn-tRNA(Asn) + 11 Asp-tRNA(Asp) + 5 Cys-tRNA(Cys) + 17 Gln-tRNA(Gln) + 18 Glu-tRNA(Glu) + 22 Gly-tRNA(Gly) + 10 His-tRNA(His) + 27 Ile-tRNA(Ile) + 39 Leu-tRNA(Leu) + 16 Lys-tRNA(Lys) + 10 Met-tRNA(Met) + 24 Phe-tRNA(Phe) + 21 Pro-tRNA(Pro) + 31 Ser-tRNA(Ser) + 28 Thr-tRNA(Thr) + 3 Trp-tRNA(Trp) + 16 Tyr-tRNA(Tyr) + 20 Val-tRNA(Val) → 1498 H+ + 1498 phosphate + 749 ADP + 749 GDP + 25 tRNA(Ala) + 18 tRNA(Arg) + 13 tRNA(Asn) + 11 tRNA(Asp) + 5 tRNA(Cys) + 17 tRNA(Gln) + 18 tRNA(Glu) + 22 tRNA(Gly) + 10 tRNA(His) + 27 tRNA(Ile) + 39 tRNA(Leu) + 16 tRNA(Lys) + 10 tRNA(Met) + 24 tRNA(Phe) + 21 tRNA(Pro) + 31 tRNA(Ser) + 28 tRNA(Thr) + 3 tRNA(Trp) + 16 tRNA(Tyr) + 20 tRNA(Val) + YIL006W_peptide in the cytoplasm. r_YIL006W_peptide_translation, no gene assigned.
- 2782 H2O + 1391 ATP + 1391 GTP + 45 Ala-tRNA(Ala) + 28 Arg-tRNA(Arg) + 29 Asn-tRNA(Asn) + 29 Asp-tRNA(Asp) + 10 Cys-tRNA(Cys) + 13 Gln-tRNA(Gln) + 49 Glu-tRNA(Glu) + 51 Gly-tRNA(Gly) + 16 His-tRNA(His) + 56 Ile-tRNA(Ile) + 52 Leu-tRNA(Leu) + 67 Lys-tRNA(Lys) + 19 Met-tRNA(Met) + 28 Phe-tRNA(Phe) + 28 Pro-tRNA(Pro) + 44 Ser-tRNA(Ser) + 34 Thr-tRNA(Thr) + 11 Trp-tRNA(Trp) + 27 Tyr-tRNA(Tyr) + 59 Val-tRNA(Val) → 2782 H+ + 2782 phosphate + 1391 ADP + 1391 GDP + 45 tRNA(Ala) + 28 tRNA(Arg) + 29 tRNA(Asn) + 29 tRNA(Asp) + 10 tRNA(Cys) + 13 tRNA(Gln) + 49 tRNA(Glu) + 51 tRNA(Gly) + 16 tRNA(His) + 56 tRNA(Ile) + 52 tRNA(Leu) + 67 tRNA(Lys) + 19 tRNA(Met) + 28 tRNA(Phe) + 28 tRNA(Pro) + 44 tRNA(Ser) + 34 tRNA(Thr) + 11 tRNA(Trp) + 27 tRNA(Tyr) + 59 tRNA(Val) + YIL009W_peptide in the cytoplasm. r_YIL009W_peptide_translation, no gene assigned.
- 866 H2O + 433 ATP + 433 GTP + 14 Ala-tRNA(Ala) + 12 Arg-tRNA(Arg) + 11 Asn-tRNA(Asn) + 10 Asp-tRNA(Asp) + 2 Cys-tRNA(Cys) + 7 Gln-tRNA(Gln) + 19 Glu-tRNA(Glu) + 10 Gly-tRNA(Gly) + 3 His-tRNA(His) + 12 Ile-tRNA(Ile) + 18 Leu-tRNA(Leu) + 25 Lys-tRNA(Lys) + 3 Met-tRNA(Met) + 10 Phe-tRNA(Phe) + 12 Pro-tRNA(Pro) + 20 Ser-tRNA(Ser) + 8 Thr-tRNA(Thr) + 4 Tyr-tRNA(Tyr) + 16 Val-tRNA(Val) → 866 H+ + 866 phosphate + 433 ADP + 433 GDP + 14 tRNA(Ala) + 12 tRNA(Arg) + 11 tRNA(Asn) + 10 tRNA(Asp) + 2 tRNA(Cys) + 7 tRNA(Gln) + 19 tRNA(Glu) + 10 tRNA(Gly) + 3 tRNA(His) + 12 tRNA(Ile) + 18 tRNA(Leu) + 25 tRNA(Lys) + 3 tRNA(Met) + 10 tRNA(Phe) + 12 tRNA(Pro) + 20 tRNA(Ser) + 8 tRNA(Thr) + 4 tRNA(Tyr) + 16 tRNA(Val) + YIL010W_peptide in the cytoplasm. r_YIL010W_peptide_translation, no gene assigned.
- 5650 H2O + 2825 ATP + 2825 GTP + 80 Ala-tRNA(Ala) + 50 Arg-tRNA(Arg) + 71 Asn-tRNA(Asn) + 67 Asp-tRNA(Asp) + 33 Cys-tRNA(Cys) + 51 Gln-tRNA(Gln) + 69 Glu-tRNA(Glu) + 69 Gly-tRNA(Gly) + 35 His-tRNA(His) + 98 Ile-tRNA(Ile) + 143 Leu-tRNA(Leu) + 76 Lys-tRNA(Lys) + 33 Met-tRNA(Met) + 98 Phe-tRNA(Phe) + 52 Pro-tRNA(Pro) + 124 Ser-tRNA(Ser) + 86 Thr-tRNA(Thr) + 20 Trp-tRNA(Trp) + 65 Tyr-tRNA(Tyr) + 92 Val-tRNA(Val) → 5650 H+ + 5650 phosphate + 2825 ADP + 2825 GDP + 80 tRNA(Ala) + 50 tRNA(Arg) + 71 tRNA(Asn) + 67 tRNA(Asp) + 33 tRNA(Cys) + 51 tRNA(Gln) + 69 tRNA(Glu) + 69 tRNA(Gly) + 35 tRNA(His) + 98 tRNA(Ile) + 143 tRNA(Leu) + 76 tRNA(Lys) + 33 tRNA(Met) + 98 tRNA(Phe) + 52 tRNA(Pro) + 124 tRNA(Ser) + 86 tRNA(Thr) + 20 tRNA(Trp) + 65 tRNA(Tyr) + 92 tRNA(Val) + YIL013C_peptide in the cytoplasm. r_YIL013C_peptide_translation, no gene assigned.
- 1050 H2O + 525 ATP + 525 GTP + 11 Ala-tRNA(Ala) + 10 Arg-tRNA(Arg) + 11 Asn-tRNA(Asn) + 23 Asp-tRNA(Asp) + 8 Cys-tRNA(Cys) + 10 Gln-tRNA(Gln) + 17 Glu-tRNA(Glu) + 22 Gly-tRNA(Gly) + 6 His-tRNA(His) + 12 Ile-tRNA(Ile) + 30 Leu-tRNA(Leu) + 24 Lys-tRNA(Lys) + 3 Met-tRNA(Met) + 11 Phe-tRNA(Phe) + 4 Pro-tRNA(Pro) + 13 Ser-tRNA(Ser) + 15 Thr-tRNA(Thr) + 7 Trp-tRNA(Trp) + 6 Tyr-tRNA(Tyr) + 19 Val-tRNA(Val) → 1050 H+ + 1050 phosphate + 525 ADP + 525 GDP + 11 tRNA(Ala) + 10 tRNA(Arg) + 11 tRNA(Asn) + 23 tRNA(Asp) + 8 tRNA(Cys) + 10 tRNA(Gln) + 17 tRNA(Glu) + 22 tRNA(Gly) + 6 tRNA(His) + 12 tRNA(Ile) + 30 tRNA(Leu) + 24 tRNA(Lys) + 3 tRNA(Met) + 11 tRNA(Phe) + 4 tRNA(Pro) + 13 tRNA(Ser) + 15 tRNA(Thr) + 7 tRNA(Trp) + 6 tRNA(Tyr) + 19 tRNA(Val) + YIL020C_peptide in the cytoplasm. r_YIL020C_peptide_translation, no gene assigned.
- 1390 H2O + 695 ATP + 695 GTP + 29 Ala-tRNA(Ala) + 7 Arg-tRNA(Arg) + 12 Asn-tRNA(Asn) + 11 Asp-tRNA(Asp) + 4 Cys-tRNA(Cys) + 11 Gln-tRNA(Gln) + 11 Glu-tRNA(Glu) + 25 Gly-tRNA(Gly) + 20 His-tRNA(His) + 29 Ile-tRNA(Ile) + 41 Leu-tRNA(Leu) + 11 Lys-tRNA(Lys) + 11 Met-tRNA(Met) + 22 Phe-tRNA(Phe) + 11 Pro-tRNA(Pro) + 39 Ser-tRNA(Ser) + 21 Thr-tRNA(Thr) + 2 Trp-tRNA(Trp) + 6 Tyr-tRNA(Tyr) + 24 Val-tRNA(Val) → 1390 H+ + 1390 phosphate + 695 ADP + 695 GDP + 29 tRNA(Ala) + 7 tRNA(Arg) + 12 tRNA(Asn) + 11 tRNA(Asp) + 4 tRNA(Cys) + 11 tRNA(Gln) + 11 tRNA(Glu) + 25 tRNA(Gly) + 20 tRNA(His) + 29 tRNA(Ile) + 41 tRNA(Leu) + 11 tRNA(Lys) + 11 tRNA(Met) + 22 tRNA(Phe) + 11 tRNA(Pro) + 39 tRNA(Ser) + 21 tRNA(Thr) + 2 tRNA(Trp) + 6 tRNA(Tyr) + 24 tRNA(Val) + YIL023C_peptide in the cytoplasm. r_YIL023C_peptide_translation, no gene assigned.
- 1142 H2O + 571 ATP + 571 GTP + 14 Ala-tRNA(Ala) + 10 Arg-tRNA(Arg) + 10 Asn-tRNA(Asn) + 19 Asp-tRNA(Asp) + 2 Cys-tRNA(Cys) + 8 Gln-tRNA(Gln) + 11 Glu-tRNA(Glu) + 22 Gly-tRNA(Gly) + 8 His-tRNA(His) + 25 Ile-tRNA(Ile) + 24 Leu-tRNA(Leu) + 24 Lys-tRNA(Lys) + 12 Met-tRNA(Met) + 11 Phe-tRNA(Phe) + 18 Pro-tRNA(Pro) + 15 Ser-tRNA(Ser) + 16 Thr-tRNA(Thr) + Trp-tRNA(Trp) + 9 Tyr-tRNA(Tyr) + 26 Val-tRNA(Val) → 1142 H+ + 1142 phosphate + 571 ADP + 571 GDP + 14 tRNA(Ala) + 10 tRNA(Arg) + 10 tRNA(Asn) + 19 tRNA(Asp) + 2 tRNA(Cys) + 8 tRNA(Gln) + 11 tRNA(Glu) + 22 tRNA(Gly) + 8 tRNA(His) + 25 tRNA(Ile) + 24 tRNA(Leu) + 24 tRNA(Lys) + 12 tRNA(Met) + 11 tRNA(Phe) + 18 tRNA(Pro) + 15 tRNA(Ser) + 16 tRNA(Thr) + tRNA(Trp) + 9 tRNA(Tyr) + 26 tRNA(Val) + YIL043C_peptide in the cytoplasm. r_YIL043C_peptide_translation, no gene assigned.
- 4610 H2O + 2305 ATP + 2305 GTP + 65 Ala-tRNA(Ala) + 49 Arg-tRNA(Arg) + 60 Asn-tRNA(Asn) + 73 Asp-tRNA(Asp) + 17 Cys-tRNA(Cys) + 41 Gln-tRNA(Gln) + 60 Glu-tRNA(Glu) + 47 Gly-tRNA(Gly) + 29 His-tRNA(His) + 79 Ile-tRNA(Ile) + 129 Leu-tRNA(Leu) + 68 Lys-tRNA(Lys) + 26 Met-tRNA(Met) + 52 Phe-tRNA(Phe) + 37 Pro-tRNA(Pro) + 104 Ser-tRNA(Ser) + 79 Thr-tRNA(Thr) + 12 Trp-tRNA(Trp) + 44 Tyr-tRNA(Tyr) + 81 Val-tRNA(Val) → 4610 H+ + 4610 phosphate + 2305 ADP + 2305 GDP + 65 tRNA(Ala) + 49 tRNA(Arg) + 60 tRNA(Asn) + 73 tRNA(Asp) + 17 tRNA(Cys) + 41 tRNA(Gln) + 60 tRNA(Glu) + 47 tRNA(Gly) + 29 tRNA(His) + 79 tRNA(Ile) + 129 tRNA(Leu) + 68 tRNA(Lys) + 26 tRNA(Met) + 52 tRNA(Phe) + 37 tRNA(Pro) + 104 tRNA(Ser) + 79 tRNA(Thr) + 12 tRNA(Trp) + 44 tRNA(Tyr) + 81 tRNA(Val) + YIL048W_peptide in the cytoplasm. r_YIL048W_peptide_translation, no gene assigned.
- 1006 H2O + 503 ATP + 503 GTP + 26 Ala-tRNA(Ala) + 6 Arg-tRNA(Arg) + 9 Asn-tRNA(Asn) + 21 Asp-tRNA(Asp) + 3 Cys-tRNA(Cys) + 3 Gln-tRNA(Gln) + 19 Glu-tRNA(Glu) + 17 Gly-tRNA(Gly) + 6 His-tRNA(His) + 21 Ile-tRNA(Ile) + 17 Leu-tRNA(Leu) + 26 Lys-tRNA(Lys) + 3 Met-tRNA(Met) + 13 Phe-tRNA(Phe) + 15 Pro-tRNA(Pro) + 8 Ser-tRNA(Ser) + 10 Thr-tRNA(Thr) + 5 Trp-tRNA(Trp) + 9 Tyr-tRNA(Tyr) + 14 Val-tRNA(Val) → 1006 H+ + 1006 phosphate + 503 ADP + 503 GDP + 26 tRNA(Ala) + 6 tRNA(Arg) + 9 tRNA(Asn) + 21 tRNA(Asp) + 3 tRNA(Cys) + 3 tRNA(Gln) + 19 tRNA(Glu) + 17 tRNA(Gly) + 6 tRNA(His) + 21 tRNA(Ile) + 17 tRNA(Leu) + 26 tRNA(Lys) + 3 tRNA(Met) + 13 tRNA(Phe) + 15 tRNA(Pro) + 8 tRNA(Ser) + 10 tRNA(Thr) + 5 tRNA(Trp) + 9 tRNA(Tyr) + 14 tRNA(Val) + YIL053W_peptide in the cytoplasm. r_YIL053W_peptide_translation, no gene assigned.
- 3482 H2O + 1741 ATP + 1741 GTP + 70 Ala-tRNA(Ala) + 39 Arg-tRNA(Arg) + 41 Asn-tRNA(Asn) + 49 Asp-tRNA(Asp) + 13 Cys-tRNA(Cys) + 34 Gln-tRNA(Gln) + 58 Glu-tRNA(Glu) + 48 Gly-tRNA(Gly) + 19 His-tRNA(His) + 58 Ile-tRNA(Ile) + 67 Leu-tRNA(Leu) + 51 Lys-tRNA(Lys) + 27 Met-tRNA(Met) + 31 Phe-tRNA(Phe) + 41 Pro-tRNA(Pro) + 66 Ser-tRNA(Ser) + 61 Thr-tRNA(Thr) + 12 Trp-tRNA(Trp) + 37 Tyr-tRNA(Tyr) + 48 Val-tRNA(Val) → 3482 H+ + 3482 phosphate + 1741 ADP + 1741 GDP + 70 tRNA(Ala) + 39 tRNA(Arg) + 41 tRNA(Asn) + 49 tRNA(Asp) + 13 tRNA(Cys) + 34 tRNA(Gln) + 58 tRNA(Glu) + 48 tRNA(Gly) + 19 tRNA(His) + 58 tRNA(Ile) + 67 tRNA(Leu) + 51 tRNA(Lys) + 27 tRNA(Met) + 31 tRNA(Phe) + 41 tRNA(Pro) + 66 tRNA(Ser) + 61 tRNA(Thr) + 12 tRNA(Trp) + 37 tRNA(Tyr) + 48 tRNA(Val) + YIL066C_peptide in the cytoplasm. r_YIL066C_peptide_translation, no gene assigned.
- 1882 H2O + 941 ATP + 941 GTP + 38 Ala-tRNA(Ala) + 16 Arg-tRNA(Arg) + 27 Asn-tRNA(Asn) + 22 Asp-tRNA(Asp) + 4 Cys-tRNA(Cys) + 18 Gln-tRNA(Gln) + 28 Glu-tRNA(Glu) + 30 Gly-tRNA(Gly) + 12 His-tRNA(His) + 39 Ile-tRNA(Ile) + 43 Leu-tRNA(Leu) + 27 Lys-tRNA(Lys) + 10 Met-tRNA(Met) + 14 Phe-tRNA(Phe) + 17 Pro-tRNA(Pro) + 47 Ser-tRNA(Ser) + 26 Thr-tRNA(Thr) + 3 Trp-tRNA(Trp) + 14 Tyr-tRNA(Tyr) + 35 Val-tRNA(Val) → 1882 H+ + 1882 phosphate + 941 ADP + 941 GDP + 38 tRNA(Ala) + 16 tRNA(Arg) + 27 tRNA(Asn) + 22 tRNA(Asp) + 4 tRNA(Cys) + 18 tRNA(Gln) + 28 tRNA(Glu) + 30 tRNA(Gly) + 12 tRNA(His) + 39 tRNA(Ile) + 43 tRNA(Leu) + 27 tRNA(Lys) + 10 tRNA(Met) + 14 tRNA(Phe) + 17 tRNA(Pro) + 47 tRNA(Ser) + 26 tRNA(Thr) + 3 tRNA(Trp) + 14 tRNA(Tyr) + 35 tRNA(Val) + YIL074C_peptide in the cytoplasm. r_YIL074C_peptide_translation, no gene assigned.
- 2942 H2O + 1471 ATP + 1471 GTP + 39 Ala-tRNA(Ala) + 39 Arg-tRNA(Arg) + 32 Asn-tRNA(Asn) + 44 Asp-tRNA(Asp) + 12 Cys-tRNA(Cys) + 27 Gln-tRNA(Gln) + 64 Glu-tRNA(Glu) + 47 Gly-tRNA(Gly) + 19 His-tRNA(His) + 35 Ile-tRNA(Ile) + 62 Leu-tRNA(Leu) + 65 Lys-tRNA(Lys) + 23 Met-tRNA(Met) + 39 Phe-tRNA(Phe) + 28 Pro-tRNA(Pro) + 47 Ser-tRNA(Ser) + 30 Thr-tRNA(Thr) + 13 Trp-tRNA(Trp) + 24 Tyr-tRNA(Tyr) + 46 Val-tRNA(Val) → 2942 H+ + 2942 phosphate + 1471 ADP + 1471 GDP + 39 tRNA(Ala) + 39 tRNA(Arg) + 32 tRNA(Asn) + 44 tRNA(Asp) + 12 tRNA(Cys) + 27 tRNA(Gln) + 64 tRNA(Glu) + 47 tRNA(Gly) + 19 tRNA(His) + 35 tRNA(Ile) + 62 tRNA(Leu) + 65 tRNA(Lys) + 23 tRNA(Met) + 39 tRNA(Phe) + 28 tRNA(Pro) + 47 tRNA(Ser) + 30 tRNA(Thr) + 13 tRNA(Trp) + 24 tRNA(Tyr) + 46 tRNA(Val) + YIL078W_peptide in the cytoplasm. r_YIL078W_peptide_translation, no gene assigned.
- 1466 H2O + 733 ATP + 733 GTP + 20 Ala-tRNA(Ala) + 16 Arg-tRNA(Arg) + 22 Asn-tRNA(Asn) + 18 Asp-tRNA(Asp) + 2 Cys-tRNA(Cys) + 12 Gln-tRNA(Gln) + 26 Glu-tRNA(Glu) + 14 Gly-tRNA(Gly) + 10 His-tRNA(His) + 24 Ile-tRNA(Ile) + 39 Leu-tRNA(Leu) + 30 Lys-tRNA(Lys) + 7 Met-tRNA(Met) + 18 Phe-tRNA(Phe) + 18 Pro-tRNA(Pro) + 25 Ser-tRNA(Ser) + 26 Thr-tRNA(Thr) + 4 Trp-tRNA(Trp) + 14 Tyr-tRNA(Tyr) + 21 Val-tRNA(Val) → 1466 H+ + 1466 phosphate + 733 ADP + 733 GDP + 20 tRNA(Ala) + 16 tRNA(Arg) + 22 tRNA(Asn) + 18 tRNA(Asp) + 2 tRNA(Cys) + 12 tRNA(Gln) + 26 tRNA(Glu) + 14 tRNA(Gly) + 10 tRNA(His) + 24 tRNA(Ile) + 39 tRNA(Leu) + 30 tRNA(Lys) + 7 tRNA(Met) + 18 tRNA(Phe) + 18 tRNA(Pro) + 25 tRNA(Ser) + 26 tRNA(Thr) + 4 tRNA(Trp) + 14 tRNA(Tyr) + 21 tRNA(Val) + YIL083C_peptide in the cytoplasm. r_YIL083C_peptide_translation, no gene assigned.
- 1490 H2O + 745 ATP + 745 GTP + 35 Ala-tRNA(Ala) + 20 Arg-tRNA(Arg) + 14 Asn-tRNA(Asn) + 20 Asp-tRNA(Asp) + 5 Cys-tRNA(Cys) + 15 Gln-tRNA(Gln) + 23 Glu-tRNA(Glu) + 32 Gly-tRNA(Gly) + 4 His-tRNA(His) + 29 Ile-tRNA(Ile) + 32 Leu-tRNA(Leu) + 25 Lys-tRNA(Lys) + 6 Met-tRNA(Met) + 11 Phe-tRNA(Phe) + 15 Pro-tRNA(Pro) + 24 Ser-tRNA(Ser) + 22 Thr-tRNA(Thr) + 10 Tyr-tRNA(Tyr) + 30 Val-tRNA(Val) → 1490 H+ + 1490 phosphate + 745 ADP + 745 GDP + 35 tRNA(Ala) + 20 tRNA(Arg) + 14 tRNA(Asn) + 20 tRNA(Asp) + 5 tRNA(Cys) + 15 tRNA(Gln) + 23 tRNA(Glu) + 32 tRNA(Gly) + 4 tRNA(His) + 29 tRNA(Ile) + 32 tRNA(Leu) + 25 tRNA(Lys) + 6 tRNA(Met) + 11 tRNA(Phe) + 15 tRNA(Pro) + 24 tRNA(Ser) + 22 tRNA(Thr) + 10 tRNA(Tyr) + 30 tRNA(Val) + YIL094C_peptide in the cytoplasm. r_YIL094C_peptide_translation, no gene assigned.
- 2202 H2O + 1101 ATP + 1101 GTP + 37 Ala-tRNA(Ala) + 17 Arg-tRNA(Arg) + 35 Asn-tRNA(Asn) + 37 Asp-tRNA(Asp) + 2 Cys-tRNA(Cys) + 26 Gln-tRNA(Gln) + 22 Glu-tRNA(Glu) + 40 Gly-tRNA(Gly) + 14 His-tRNA(His) + 37 Ile-tRNA(Ile) + 53 Leu-tRNA(Leu) + 18 Lys-tRNA(Lys) + 11 Met-tRNA(Met) + 31 Phe-tRNA(Phe) + 22 Pro-tRNA(Pro) + 48 Ser-tRNA(Ser) + 32 Thr-tRNA(Thr) + 13 Trp-tRNA(Trp) + 24 Tyr-tRNA(Tyr) + 31 Val-tRNA(Val) → 2202 H+ + 2202 phosphate + 1101 ADP + 1101 GDP + 37 tRNA(Ala) + 17 tRNA(Arg) + 35 tRNA(Asn) + 37 tRNA(Asp) + 2 tRNA(Cys) + 26 tRNA(Gln) + 22 tRNA(Glu) + 40 tRNA(Gly) + 14 tRNA(His) + 37 tRNA(Ile) + 53 tRNA(Leu) + 18 tRNA(Lys) + 11 tRNA(Met) + 31 tRNA(Phe) + 22 tRNA(Pro) + 48 tRNA(Ser) + 32 tRNA(Thr) + 13 tRNA(Trp) + 24 tRNA(Tyr) + 31 tRNA(Val) + YIL099W_peptide in the cytoplasm. r_YIL099W_peptide_translation, no gene assigned.
- 3314 H2O + 1657 ATP + 1657 GTP + 41 Ala-tRNA(Ala) + 49 Arg-tRNA(Arg) + 66 Asn-tRNA(Asn) + 60 Asp-tRNA(Asp) + 4 Cys-tRNA(Cys) + 24 Gln-tRNA(Gln) + 44 Glu-tRNA(Glu) + 40 Gly-tRNA(Gly) + 17 His-tRNA(His) + 48 Ile-tRNA(Ile) + 72 Leu-tRNA(Leu) + 62 Lys-tRNA(Lys) + 17 Met-tRNA(Met) + 30 Phe-tRNA(Phe) + 51 Pro-tRNA(Pro) + 81 Ser-tRNA(Ser) + 47 Thr-tRNA(Thr) + 6 Trp-tRNA(Trp) + 29 Tyr-tRNA(Tyr) + 40 Val-tRNA(Val) → 3314 H+ + 3314 phosphate + 1657 ADP + 1657 GDP + 41 tRNA(Ala) + 49 tRNA(Arg) + 66 tRNA(Asn) + 60 tRNA(Asp) + 4 tRNA(Cys) + 24 tRNA(Gln) + 44 tRNA(Glu) + 40 tRNA(Gly) + 17 tRNA(His) + 48 tRNA(Ile) + 72 tRNA(Leu) + 62 tRNA(Lys) + 17 tRNA(Met) + 30 tRNA(Phe) + 51 tRNA(Pro) + 81 tRNA(Ser) + 47 tRNA(Thr) + 6 tRNA(Trp) + 29 tRNA(Tyr) + 40 tRNA(Val) + YIL107C_peptide in the cytoplasm. r_YIL107C_peptide_translation, no gene assigned.
- 610 H2O + 305 ATP + 305 GTP + 9 Ala-tRNA(Ala) + 9 Arg-tRNA(Arg) + 9 Asn-tRNA(Asn) + 4 Asp-tRNA(Asp) + 6 Gln-tRNA(Gln) + 11 Glu-tRNA(Glu) + 13 Gly-tRNA(Gly) + His-tRNA(His) + 5 Ile-tRNA(Ile) + 18 Leu-tRNA(Leu) + 14 Lys-tRNA(Lys) + 4 Met-tRNA(Met) + 5 Phe-tRNA(Phe) + 8 Pro-tRNA(Pro) + 8 Ser-tRNA(Ser) + 12 Thr-tRNA(Thr) + 6 Trp-tRNA(Trp) + 4 Tyr-tRNA(Tyr) + 6 Val-tRNA(Val) → 610 H+ + 610 phosphate + 305 ADP + 305 GDP + 9 tRNA(Ala) + 9 tRNA(Arg) + 9 tRNA(Asn) + 4 tRNA(Asp) + 6 tRNA(Gln) + 11 tRNA(Glu) + 13 tRNA(Gly) + tRNA(His) + 5 tRNA(Ile) + 18 tRNA(Leu) + 14 tRNA(Lys) + 4 tRNA(Met) + 5 tRNA(Phe) + 8 tRNA(Pro) + 8 tRNA(Ser) + 12 tRNA(Thr) + 6 tRNA(Trp) + 4 tRNA(Tyr) + 6 tRNA(Val) + YIL111W_peptide in the cytoplasm. r_YIL111W_peptide_translation, no gene assigned.
- 1546 H2O + 773 ATP + 773 GTP + 28 Ala-tRNA(Ala) + 14 Arg-tRNA(Arg) + 24 Asn-tRNA(Asn) + 22 Asp-tRNA(Asp) + 9 Cys-tRNA(Cys) + 9 Gln-tRNA(Gln) + 23 Glu-tRNA(Glu) + 23 Gly-tRNA(Gly) + 5 His-tRNA(His) + 22 Ile-tRNA(Ile) + 46 Leu-tRNA(Leu) + 28 Lys-tRNA(Lys) + 10 Met-tRNA(Met) + 10 Phe-tRNA(Phe) + 17 Pro-tRNA(Pro) + 22 Ser-tRNA(Ser) + 27 Thr-tRNA(Thr) + Trp-tRNA(Trp) + 18 Tyr-tRNA(Tyr) + 28 Val-tRNA(Val) → 1546 H+ + 1546 phosphate + 773 ADP + 773 GDP + 28 tRNA(Ala) + 14 tRNA(Arg) + 24 tRNA(Asn) + 22 tRNA(Asp) + 9 tRNA(Cys) + 9 tRNA(Gln) + 23 tRNA(Glu) + 23 tRNA(Gly) + 5 tRNA(His) + 22 tRNA(Ile) + 46 tRNA(Leu) + 28 tRNA(Lys) + 10 tRNA(Met) + 10 tRNA(Phe) + 17 tRNA(Pro) + 22 tRNA(Ser) + 27 tRNA(Thr) + tRNA(Trp) + 18 tRNA(Tyr) + 28 tRNA(Val) + YIL116W_peptide in the cytoplasm. r_YIL116W_peptide_translation, no gene assigned.
- 1194 H2O + 597 ATP + 597 GTP + 29 Ala-tRNA(Ala) + 12 Arg-tRNA(Arg) + 16 Asn-tRNA(Asn) + 16 Asp-tRNA(Asp) + 4 Cys-tRNA(Cys) + 9 Gln-tRNA(Gln) + 14 Glu-tRNA(Glu) + 20 Gly-tRNA(Gly) + 3 His-tRNA(His) + 18 Ile-tRNA(Ile) + 25 Leu-tRNA(Leu) + 27 Lys-tRNA(Lys) + 9 Met-tRNA(Met) + 17 Phe-tRNA(Phe) + 15 Pro-tRNA(Pro) + 19 Ser-tRNA(Ser) + 13 Thr-tRNA(Thr) + Trp-tRNA(Trp) + 11 Tyr-tRNA(Tyr) + 20 Val-tRNA(Val) → 1194 H+ + 1194 phosphate + 597 ADP + 597 GDP + 29 tRNA(Ala) + 12 tRNA(Arg) + 16 tRNA(Asn) + 16 tRNA(Asp) + 4 tRNA(Cys) + 9 tRNA(Gln) + 14 tRNA(Glu) + 20 tRNA(Gly) + 3 tRNA(His) + 18 tRNA(Ile) + 25 tRNA(Leu) + 27 tRNA(Lys) + 9 tRNA(Met) + 17 tRNA(Phe) + 15 tRNA(Pro) + 19 tRNA(Ser) + 13 tRNA(Thr) + tRNA(Trp) + 11 tRNA(Tyr) + 20 tRNA(Val) + YIL124W_peptide in the cytoplasm. r_YIL124W_peptide_translation, no gene assigned.
- 4062 H2O + 2031 ATP + 2031 GTP + 63 Ala-tRNA(Ala) + 49 Arg-tRNA(Arg) + 41 Asn-tRNA(Asn) + 53 Asp-tRNA(Asp) + 7 Cys-tRNA(Cys) + 46 Gln-tRNA(Gln) + 71 Glu-tRNA(Glu) + 70 Gly-tRNA(Gly) + 34 His-tRNA(His) + 46 Ile-tRNA(Ile) + 98 Leu-tRNA(Leu) + 70 Lys-tRNA(Lys) + 13 Met-tRNA(Met) + 50 Phe-tRNA(Phe) + 51 Pro-tRNA(Pro) + 80 Ser-tRNA(Ser) + 62 Thr-tRNA(Thr) + 17 Trp-tRNA(Trp) + 34 Tyr-tRNA(Tyr) + 60 Val-tRNA(Val) → 4062 H+ + 4062 phosphate + 2031 ADP + 2031 GDP + 63 tRNA(Ala) + 49 tRNA(Arg) + 41 tRNA(Asn) + 53 tRNA(Asp) + 7 tRNA(Cys) + 46 tRNA(Gln) + 71 tRNA(Glu) + 70 tRNA(Gly) + 34 tRNA(His) + 46 tRNA(Ile) + 98 tRNA(Leu) + 70 tRNA(Lys) + 13 tRNA(Met) + 50 tRNA(Phe) + 51 tRNA(Pro) + 80 tRNA(Ser) + 62 tRNA(Thr) + 17 tRNA(Trp) + 34 tRNA(Tyr) + 60 tRNA(Val) + YIL125W_peptide in the cytoplasm. r_YIL125W_peptide_translation, no gene assigned.
- 1250 H2O + 625 ATP + 625 GTP + 20 Ala-tRNA(Ala) + 14 Arg-tRNA(Arg) + 15 Asn-tRNA(Asn) + 7 Asp-tRNA(Asp) + 2 Cys-tRNA(Cys) + 14 Gln-tRNA(Gln) + 10 Glu-tRNA(Glu) + 27 Gly-tRNA(Gly) + 6 His-tRNA(His) + 20 Ile-tRNA(Ile) + 42 Leu-tRNA(Leu) + 21 Lys-tRNA(Lys) + 8 Met-tRNA(Met) + 12 Phe-tRNA(Phe) + 9 Pro-tRNA(Pro) + 25 Ser-tRNA(Ser) + 20 Thr-tRNA(Thr) + 4 Trp-tRNA(Trp) + 13 Tyr-tRNA(Tyr) + 23 Val-tRNA(Val) → 1250 H+ + 1250 phosphate + 625 ADP + 625 GDP + 20 tRNA(Ala) + 14 tRNA(Arg) + 15 tRNA(Asn) + 7 tRNA(Asp) + 2 tRNA(Cys) + 14 tRNA(Gln) + 10 tRNA(Glu) + 27 tRNA(Gly) + 6 tRNA(His) + 20 tRNA(Ile) + 42 tRNA(Leu) + 21 tRNA(Lys) + 8 tRNA(Met) + 12 tRNA(Phe) + 9 tRNA(Pro) + 25 tRNA(Ser) + 20 tRNA(Thr) + 4 tRNA(Trp) + 13 tRNA(Tyr) + 23 tRNA(Val) + YIL134W_peptide in the cytoplasm. r_YIL134W_peptide_translation, no gene assigned.
- 1242 H2O + 621 ATP + 621 GTP + 15 Ala-tRNA(Ala) + 17 Arg-tRNA(Arg) + 15 Asn-tRNA(Asn) + 19 Asp-tRNA(Asp) + 4 Cys-tRNA(Cys) + 14 Gln-tRNA(Gln) + 21 Glu-tRNA(Glu) + 13 Gly-tRNA(Gly) + 5 His-tRNA(His) + 22 Ile-tRNA(Ile) + 29 Leu-tRNA(Leu) + 15 Lys-tRNA(Lys) + 8 Met-tRNA(Met) + 15 Phe-tRNA(Phe) + 16 Pro-tRNA(Pro) + 20 Ser-tRNA(Ser) + 19 Thr-tRNA(Thr) + 2 Trp-tRNA(Trp) + 9 Tyr-tRNA(Tyr) + 32 Val-tRNA(Val) → 1242 H+ + 1242 phosphate + 621 ADP + 621 GDP + 15 tRNA(Ala) + 17 tRNA(Arg) + 15 tRNA(Asn) + 19 tRNA(Asp) + 4 tRNA(Cys) + 14 tRNA(Gln) + 21 tRNA(Glu) + 13 tRNA(Gly) + 5 tRNA(His) + 22 tRNA(Ile) + 29 tRNA(Leu) + 15 tRNA(Lys) + 8 tRNA(Met) + 15 tRNA(Phe) + 16 tRNA(Pro) + 20 tRNA(Ser) + 19 tRNA(Thr) + 2 tRNA(Trp) + 9 tRNA(Tyr) + 32 tRNA(Val) + YIL145C_peptide in the cytoplasm. r_YIL145C_peptide_translation, no gene assigned.
- 2602 H2O + 1301 ATP + 1301 GTP + 53 Ala-tRNA(Ala) + 30 Arg-tRNA(Arg) + 33 Asn-tRNA(Asn) + 36 Asp-tRNA(Asp) + 8 Cys-tRNA(Cys) + 21 Gln-tRNA(Gln) + 34 Glu-tRNA(Glu) + 40 Gly-tRNA(Gly) + 13 His-tRNA(His) + 32 Ile-tRNA(Ile) + 60 Leu-tRNA(Leu) + 42 Lys-tRNA(Lys) + 19 Met-tRNA(Met) + 29 Phe-tRNA(Phe) + 32 Pro-tRNA(Pro) + 41 Ser-tRNA(Ser) + 46 Thr-tRNA(Thr) + 9 Trp-tRNA(Trp) + 23 Tyr-tRNA(Tyr) + 49 Val-tRNA(Val) → 2602 H+ + 2602 phosphate + 1301 ADP + 1301 GDP + 53 tRNA(Ala) + 30 tRNA(Arg) + 33 tRNA(Asn) + 36 tRNA(Asp) + 8 tRNA(Cys) + 21 tRNA(Gln) + 34 tRNA(Glu) + 40 tRNA(Gly) + 13 tRNA(His) + 32 tRNA(Ile) + 60 tRNA(Leu) + 42 tRNA(Lys) + 19 tRNA(Met) + 29 tRNA(Phe) + 32 tRNA(Pro) + 41 tRNA(Ser) + 46 tRNA(Thr) + 9 tRNA(Trp) + 23 tRNA(Tyr) + 49 tRNA(Val) + YIL155C_peptide in the cytoplasm. r_YIL155C_peptide_translation, no gene assigned.